One subsystem of KBase model GCF_000011545.1, a genome-scale metabolic model of Burkholderia pseudomallei K96243: 16 reactions and 49 genes.
The model file names no subsystems; reactions are grouped by the subsystem or pathway that their identifiers have in BiGG, VMH, KEGG or MetaCyc, so a group may be only a fragment of its pathway.

1. hydrogenase (ubiquinone-8: 2 protons), EC 1.18.99.1
   2 H+ [cytosol] + H2 [cytosol] + Ubiquinone-8 [cytosol] => 2 H+ [extracellular space] + Ubiquinol-8 [cytosol]
   Genes: BPSS1147 and BPSS1377 and BPSS1146 and BPSS0235 and BPSL0502

2. succinate dehyrdogenase
   FADH2 + Ubiquinone-8 => FAD + H+ + Ubiquinol-8  (cytosol)
   Genes: (BPSS1717 and BPSS1718 and BPSS2262) or BPSS1720 or BPSS1719

3. NAD(P) transhydrogenase, EC 1.6.1.1
   NADH [cytosol] + NADP [cytosol] + 2 H+ [extracellular space] <=> NAD [cytosol] + NADPH [cytosol] + 2 H+ [cytosol]
   Genes: BPSL2887 and BPSL2885 and BPSL2886

4. lactate oxidation, EC 1.1.2.3
   L-Lactate + Ubiquinone-8 => Pyruvate + Ubiquinol-8  (cytosol)
   Genes: BPSS2125 and BPSS1800 and BPSS1560

5. formate dehydrogenase (quinone-8: 2 protons), EC 1.2.2.1
   Formate [cytosol] + 3 H+ [cytosol] + Ubiquinone-8 [cytosol] => CO2 [cytosol] + 2 H+ [extracellular space] + Ubiquinol-8 [cytosol]
   Genes: BPSS1666 and BPSS1665

6. Nitrate reductase (Ubiquinol-8), EC 1.7.99.4
   2 H+ [cytosol] + Nitrate [cytosol] + Ubiquinol-8 [cytosol] => H2O [cytosol] + 2 H+ [extracellular space] + Nitrite [cytosol] + Ubiquinone-8 [cytosol]
   Genes: (BPSS1241 and BPSL0510) or (BPSS1157 and BPSL2310 and BPSS1159 and BPSS1156 and BPSL2309 and BPSL2312 and BPSL2311 and BPSS1158)

7. Nitrate reductase (Menaquinol-8)
   2 H+ [cytosol] + Nitrate [cytosol] + Menaquinol 8 [cytosol] <=> H2O [cytosol] + 2 H+ [extracellular space] + Nitrite [cytosol] + Menaquinone 8 [cytosol]
   Genes: (BPSS1243 and BPSL0512) or (BPSS1241 and BPSL0510) or (BPSS1157 and BPSL2310 and BPSS1159 and BPSS1156 and BPSL2309 and BPSL2312 and BPSL2311 and BPSS1158)

8. Trimethylamine N-oxide reductase (menaquinol 8)
   H+ + (CH3)3NO + Menaquinol 8 <=> H2O + (CH3)3N + Menaquinone 8  (cytosol)
   Genes: BPSS2300 and BPSS2299 and BPSS2301

9. Trimethylamine N-oxide reductase (demethylmenaquinol 8)
   H+ + (CH3)3NO + 2-Demethylmenaquinol 8 <=> H2O + (CH3)3N + 2-Demethylmenaquinone 8  (cytosol)
   Genes: BPSS2300 and BPSS2299 and BPSS2301

10. quinone reductase, EC 1.6.5.2, 1.6.5.3
   NADH + H+ + 2-Demethylmenaquinone 8 => NAD + 2-Demethylmenaquinol 8  (cytosol)
   Genes: BPSS0905 and BPSS1769

11. Dimethyl sulfoxide reductase (Demethylmenaquinol 8)
   DMSO + 2-Demethylmenaquinol 8 <=> H2O + Methyl sulfide + 2-Demethylmenaquinone 8  (cytosol)
   Genes: BPSS2300 and BPSS2299 and BPSS2301

12. Dimethyl sulfoxide reductase (Menaquinol 8)
   DMSO + Menaquinol 8 <=> H2O + Methyl sulfide + Menaquinone 8  (cytosol)
   Genes: BPSS2300 and BPSS2299 and BPSS2301

13. NADH dehydrogenase (menaquinone-8 & 0 protons), EC 1.6.5.3
   NADH + H+ + Menaquinone 8 => NAD + Menaquinol 8  (cytosol)
   Genes: BPSS0905 and BPSS1769

14. cytochrome oxidase bd (menaquinol-8: 2 protons)
   0.5 O2 [cytosol] + 2 H+ [cytosol] + Menaquinol 8 [cytosol] => H2O [cytosol] + 2 H+ [extracellular space] + Menaquinone 8 [cytosol]
   Genes: BPSL3122 or (BPSS1897 and BPSL2378) or (BPSS0235 and BPSS1377 and BPSL0502) or BPSL3123 or (BPSS1895 and BPSL2380) or (BPSS0234 and BPSL0501 and BPSS1376) or BPSS1720 or (BPSS1894 and BPSL2381) or (BPSL2379 and BPSS1896)

15. glycerol-3-phosphate dehydrogenase (menaquinone-8), EC 1.1.99.5
   Glycerol-3-phosphate + Menaquinone 8 => Glycerone-phosphate + Menaquinol 8  (cytosol)
   Genes: BPSL0688

16. L-Lactate dehydrogenase (menaquinone), EC 1.1.2.3
   L-Lactate + Menaquinone 8 => Pyruvate + Menaquinol 8  (cytosol)
   Genes: BPSS2125 and BPSS1800 and BPSS1560

Genes: BPSS1147, BPSS1377, BPSS1146, BPSS0235, BPSL0502, BPSS1717, BPSS1718, BPSS2262, BPSS1720, BPSS1719, BPSS2300, BPSS2299, BPSS2301, BPSS0905, BPSS1769, BPSL2887, BPSL2885, BPSL2886, BPSS2125, BPSS1800, BPSS1560, BPSS1666, BPSS1665, BPSL0688, BPSS1243, BPSL0512, BPSS1241, BPSL0510, BPSS1157, BPSL2310, BPSS1159, BPSS1156, BPSL2309, BPSL2312, BPSL2311, BPSS1158, BPSL3122, BPSS1897, BPSL2378, BPSL3123, BPSS1895, BPSL2380, BPSS0234, BPSL0501, BPSS1376, BPSS1894, BPSL2381, BPSL2379, BPSS1896

Subsystem: Oxidative Phosphorylation